One subsystem of MAG9 (Sahak212/metabolic_models), a genome-scale metabolic model of an organism or community that the file does not name: 5 reactions and 10 genes.

- ATP + Acetate ⇌ ADP + Acetylphosphate in the cytosol. ATP:acetate phosphotransferase (EC 2.7.2.1), encoded by contig_201_pilon_pilon_572148_573353. KEGG R00315; MetaNetX MNXR95269.
- H2O + NAD + HYXN ⇌ H+ + NADH + XAN in the cytosol. hypoxanthine:NAD+ oxidoreductase (EC 1.17.1.4, 1.1.1.204), encoded by contig_156_pilon_pilon_41701_43884 or contig_201_pilon_pilon_1067177_1064955. KEGG R01768; MetaNetX MNXR100747.
- 2 H+ + 5-Formiminotetrahydrofolate → NH3 + 5-10-Methenyltetrahydrofolate in the cytosol. 5-Formiminotetrahydrofolate ammonia-lyase (cyclizing) (EC 4.3.1.4), encoded by contig_156_pilon_pilon_14796_15677. KEGG R02302; MetaNetX MNXR99667.
- H2O + 5-10-Methenyltetrahydrofolate ⇌ H+ + 10-Formyltetrahydrofolate in the cytosol. 5,10-Methenyltetrahydrofolate 5-hydrolase(decyclizing) (EC 3.5.4.9), encoded by contig_201_pilon_pilon_959432_958584 or contig_201_pilon_pilon_960403_959561. KEGG R01655; MetaNetX MNXR101748.
- Phosphate + H+ + Glycine + trdrd → H2O + NH3 + Acetylphosphate + trdox in the cytosol. acetyl-phosphate ammonia:thioredoxin disulfide oxidoreductase(glycine-forming) (EC 1.21.4.2), encoded by (contig_422_pilon_pilon_85025_86293 or contig_64_pilon_pilon_424640_423339 or contig_64_pilon_pilon_469230_470528) and contig_64_pilon_pilon_464337_465860. KEGG R07226; MetaNetX MNXR110913.

Genes: contig_201_pilon_pilon_572148_573353, contig_201_pilon_pilon_959432_958584, contig_201_pilon_pilon_960403_959561, contig_156_pilon_pilon_41701_43884, contig_201_pilon_pilon_1067177_1064955, contig_156_pilon_pilon_14796_15677, contig_422_pilon_pilon_85025_86293, contig_64_pilon_pilon_424640_423339, contig_64_pilon_pilon_469230_470528, contig_64_pilon_pilon_464337_465860

Subsystem: purine nucleobases degradation I (anaerobic)